One subsystem of Generated by homology with MetaCyc database (JunGeng/Microbiota-D3), a genome-scale metabolic model of Lancefieldella rimae ATCC 49626: 3 reactions and 3 genes.

- glycerone phosphate + NADH-P-OR-NOP + H+ -> sn-glycerol 3-phosphate + NAD(P)+ in the system. glycerol-3-phosphate dehydrogenase (EC 1.1.1.94), encoded by ATORI0001_RS00915.
- ATP + alpha-D-glucopyranose 1-phosphate + H+ -> ADP-alpha-D-glucose + diphosphate in the system. ADP-glucose pyrophosphorylase;glucose 1-phosphate adenylyltransferase;glucose-1-phosphate adenylyltransferase (EC 2.7.7.27), encoded by ATORI0001_RS04285.
- alpha-D-glucopyranose 1-phosphate <-> D-glucose-6-phosphate in the system. phosphoglucomutase;alpha-phosphoglucomutase (EC 5.4.2.2), encoded by ATORI0001_RS02305.

Genes: ATORI0001_RS00915, ATORI0001_RS04285, ATORI0001_RS02305

Subsystem: glucosylglycerol biosynthesis